De Novo Triacylglycerol Biosynthesis TG(a-21:0/i-16:0/i-16:0) (SMP0110631, PW111674)

Organism: Bos taurus
Category: Metabolic

Description
A triglyceride (TG, triacylglycerol, TAG, or triacylglyceride) is an ester derived from glycerol and three fatty acids. Triglycerides are the main constituents of body fat in humans and other animals, as well as vegetable fat. They are also present in the blood to enable the bidirectional transference of adipose fat and blood glucose from the liver, and are a major component of human skin oils (Wikipedia). De novo biosynthesis of triglycerides is also known as the phosphatidic acid pathway, and it is mainly associated with the liver and adipose tissue. All membrane-localized enzymes are coloured dark green in the image. First, dihydroxyacetone phosphate (or glycerone phosphate) from glycolysis is used by the cytosolic enzyme glycerol-3-phosphate dehydrogenase [NAD(+)] to synthesize sn-glycerol 3-phosphate. Second, the mitochondrial outer membrane enzyme glycerol-3-phosphate acyltransferase esterifies an acyl-group to the sn-1 position of sn-glycerol 3-phosphate to form 1-acyl-sn-glycerol 3-phosphate (lysophosphatidic acid or LPA). The next three steps are localized to the endoplasmic reticulum membrane. The enzyme 1-acyl-sn-glycerol-3-phosphate acyltransferase converts LPA into phosphatidic acid (1,2-diacyl-sn-glycerol 3-phosphate) by esterifying an acyl-group to the sn-2 position of the glycerol backbone. Next, magnesium-dependent phosphatidate phosphatase catalyzes the conversion of phosphatidic acid into diacylglycerol. Last, the enzyme diacylglycerol O-acyltransferase synthesizes triacylglycerol from diacylglycerol and a fatty acyl-CoA.

Steps
1. NADH + Dihydroxyacetone phosphate + Hydrogen Ion => NAD + Glycerol 3-phosphate; catalysed by Glycerol-3-phosphate dehydrogenase [NAD(+)], cytoplasmic (GPD1)
2. Anteisoheneicosanoyl-CoA + Glycerol 3-phosphate => Coenzyme A + LPA(a-21:0/0:0); catalysed by Dihydroxyacetone phosphate acyltransferase (GNPAT)
3. Transport: LPA(a-21:0/0:0) [Mitochondrial Outer Membrane] => LPA(a-21:0/0:0) [Endoplasmic Reticulum Membrane]
4. Isohexadecanoyl-CoA + LPA(a-21:0/0:0) => Coenzyme A + PA(a-21:0/i-16:0); catalysed by 1-acyl-sn-glycerol-3-phosphate acyltransferase alpha (AGPAT1)
5. Water + PA(a-21:0/i-16:0) => DG(a-21:0/i-16:0/0:0) + Phosphate; catalysed by Lipin 1 (LPIN1)
6. Isohexadecanoyl-CoA + DG(a-21:0/i-16:0/0:0) => Coenzyme A + TG(a-21:0/i-16:0/i-16:0); catalysed by Diacylglycerol O-acyltransferase 1 (DGAT1)

Linked pathways
Glycolysis via Dihydroxyacetone phosphate

Proteins
Glycerol-3-phosphate dehydrogenase [NAD(+)], cytoplasmic (GPD1, Q5EA88); Dihydroxyacetone phosphate acyltransferase (GNPAT, A4IF87); Lipin 1 (LPIN1, E1BPE8); Diacylglycerol O-acyltransferase 1 (DGAT1, Q8MK44); 1-acyl-sn-glycerol-3-phosphate acyltransferase alpha (AGPAT1, Q95JH2)

Metabolites
Anteisoheneicosanoyl-CoA; Coenzyme A; DG(a-21:0/i-16:0/0:0); Dihydroxyacetone phosphate; Glycerol 3-phosphate; Hydrogen Ion; Isohexadecanoyl-CoA; LPA(a-21:0/0:0); NAD; NADH; PA(a-21:0/i-16:0); Phosphate; TG(a-21:0/i-16:0/i-16:0); Water